# Phosphatidylcholine:ceramide cholinephosphotransferase 2 (gene SGMS2, UniProt Q8NHU3, HMDBP00770, locus 4q25); also called Sphingomyelin synthase 2 (part 2 of 12)

Organism: Homo sapiens

## Associated metabolites
PC(22:4(7Z,10Z,13Z,16Z)/16:0); PC(22:4(7Z,10Z,13Z,16Z)/16:1(9Z)); PC(22:4(7Z,10Z,13Z,16Z)/18:0); PC(22:4(7Z,10Z,13Z,16Z)/18:1(11Z)); PC(22:4(7Z,10Z,13Z,16Z)/18:1(9Z)); PC(22:4(7Z,10Z,13Z,16Z)/18:2(9Z,12Z)); PC(22:4(7Z,10Z,13Z,16Z)/18:3(6Z,9Z,12Z)); PC(22:4(7Z,10Z,13Z,16Z)/18:3(9Z,12Z,15Z)); PC(22:4(7Z,10Z,13Z,16Z)/18:4(6Z,9Z,12Z,15Z)); PC(22:4(7Z,10Z,13Z,16Z)/20:0); PC(22:4(7Z,10Z,13Z,16Z)/20:1(11Z)); PC(22:4(7Z,10Z,13Z,16Z)/20:2(11Z,14Z)); PC(22:4(7Z,10Z,13Z,16Z)/20:3(5Z,8Z,11Z)); PC(22:4(7Z,10Z,13Z,16Z)/20:3(8Z,11Z,14Z)); PC(22:4(7Z,10Z,13Z,16Z)/20:4(5Z,8Z,11Z,14Z)); PC(22:4(7Z,10Z,13Z,16Z)/20:4(8Z,11Z,14Z,17Z)); PC(22:4(7Z,10Z,13Z,16Z)/20:5(5Z,8Z,11Z,14Z,17Z)); PC(22:4(7Z,10Z,13Z,16Z)/22:0); PC(22:4(7Z,10Z,13Z,16Z)/22:1(13Z)); PC(22:4(7Z,10Z,13Z,16Z)/22:2(13Z,16Z)); PC(22:4(7Z,10Z,13Z,16Z)/22:4(7Z,10Z,13Z,16Z)); PC(22:4(7Z,10Z,13Z,16Z)/22:5(4Z,7Z,10Z,13Z,16Z)); PC(22:4(7Z,10Z,13Z,16Z)/22:5(7Z,10Z,13Z,16Z,19Z)); PC(22:4(7Z,10Z,13Z,16Z)/22:6(4Z,7Z,10Z,13Z,16Z,19Z)); PC(22:4(7Z,10Z,13Z,16Z)/24:0); PC(22:4(7Z,10Z,13Z,16Z)/24:1(15Z)); PC(22:4(7Z,10Z,13Z,16Z)/P-16:0); PC(22:4(7Z,10Z,13Z,16Z)/P-18:0); PC(22:4(7Z,10Z,13Z,16Z)/P-18:1(11Z)); PC(22:4(7Z,10Z,13Z,16Z)/P-18:1(9Z)); PC(22:5(4Z,7Z,10Z,13Z,16Z)/14:0); PC(22:5(4Z,7Z,10Z,13Z,16Z)/14:1(9Z)); PC(22:5(4Z,7Z,10Z,13Z,16Z)/15:0); PC(22:5(4Z,7Z,10Z,13Z,16Z)/16:0); PC(22:5(4Z,7Z,10Z,13Z,16Z)/16:1(9Z)); PC(22:5(4Z,7Z,10Z,13Z,16Z)/18:0); PC(22:5(4Z,7Z,10Z,13Z,16Z)/18:1(11Z)); PC(22:5(4Z,7Z,10Z,13Z,16Z)/18:1(9Z)); PC(22:5(4Z,7Z,10Z,13Z,16Z)/18:2(9Z,12Z)); PC(22:5(4Z,7Z,10Z,13Z,16Z)/18:3(6Z,9Z,12Z)); PC(22:5(4Z,7Z,10Z,13Z,16Z)/18:3(9Z,12Z,15Z)); PC(22:5(4Z,7Z,10Z,13Z,16Z)/18:4(6Z,9Z,12Z,15Z)); PC(22:5(4Z,7Z,10Z,13Z,16Z)/20:0); PC(22:5(4Z,7Z,10Z,13Z,16Z)/20:1(11Z)); PC(22:5(4Z,7Z,10Z,13Z,16Z)/20:2(11Z,14Z)); PC(22:5(4Z,7Z,10Z,13Z,16Z)/20:3(5Z,8Z,11Z)); PC(22:5(4Z,7Z,10Z,13Z,16Z)/20:3(8Z,11Z,14Z)); PC(22:5(4Z,7Z,10Z,13Z,16Z)/20:4(5Z,8Z,11Z,14Z)); PC(22:5(4Z,7Z,10Z,13Z,16Z)/20:4(8Z,11Z,14Z,17Z)); PC(22:5(4Z,7Z,10Z,13Z,16Z)/20:5(5Z,8Z,11Z,14Z,17Z)); PC(22:5(4Z,7Z,10Z,13Z,16Z)/22:0); PC(22:5(4Z,7Z,10Z,13Z,16Z)/22:1(13Z)); PC(22:5(4Z,7Z,10Z,13Z,16Z)/22:2(13Z,16Z)); PC(22:5(4Z,7Z,10Z,13Z,16Z)/22:4(7Z,10Z,13Z,16Z)); PC(22:5(4Z,7Z,10Z,13Z,16Z)/22:5(4Z,7Z,10Z,13Z,16Z)); PC(22:5(4Z,7Z,10Z,13Z,16Z)/22:5(7Z,10Z,13Z,16Z,19Z)); PC(22:5(4Z,7Z,10Z,13Z,16Z)/22:6(4Z,7Z,10Z,13Z,16Z,19Z)); PC(22:5(4Z,7Z,10Z,13Z,16Z)/24:0); PC(22:5(4Z,7Z,10Z,13Z,16Z)/24:1(15Z)); PC(22:5(4Z,7Z,10Z,13Z,16Z)/P-16:0); PC(22:5(4Z,7Z,10Z,13Z,16Z)/P-18:0); PC(22:5(4Z,7Z,10Z,13Z,16Z)/P-18:1(11Z)); PC(22:5(4Z,7Z,10Z,13Z,16Z)/P-18:1(9Z)); PC(22:5(7Z,10Z,13Z,16Z,19Z)/14:0); PC(22:5(7Z,10Z,13Z,16Z,19Z)/14:1(9Z)); PC(22:5(7Z,10Z,13Z,16Z,19Z)/15:0); PC(22:5(7Z,10Z,13Z,16Z,19Z)/16:0); PC(22:5(7Z,10Z,13Z,16Z,19Z)/16:1(9Z)); PC(22:5(7Z,10Z,13Z,16Z,19Z)/18:0); PC(22:5(7Z,10Z,13Z,16Z,19Z)/18:1(11Z)); PC(22:5(7Z,10Z,13Z,16Z,19Z)/18:1(9Z)); PC(22:5(7Z,10Z,13Z,16Z,19Z)/18:2(9Z,12Z)); PC(22:5(7Z,10Z,13Z,16Z,19Z)/18:3(6Z,9Z,12Z)); PC(22:5(7Z,10Z,13Z,16Z,19Z)/18:3(9Z,12Z,15Z)); PC(22:5(7Z,10Z,13Z,16Z,19Z)/18:4(6Z,9Z,12Z,15Z)); PC(22:5(7Z,10Z,13Z,16Z,19Z)/20:0); PC(22:5(7Z,10Z,13Z,16Z,19Z)/20:1(11Z)); PC(22:5(7Z,10Z,13Z,16Z,19Z)/20:2(11Z,14Z)); PC(22:5(7Z,10Z,13Z,16Z,19Z)/20:3(5Z,8Z,11Z)); PC(22:5(7Z,10Z,13Z,16Z,19Z)/20:3(8Z,11Z,14Z)); PC(22:5(7Z,10Z,13Z,16Z,19Z)/20:4(5Z,8Z,11Z,14Z)); PC(22:5(7Z,10Z,13Z,16Z,19Z)/20:4(8Z,11Z,14Z,17Z)); PC(22:5(7Z,10Z,13Z,16Z,19Z)/20:5(5Z,8Z,11Z,14Z,17Z)); PC(22:5(7Z,10Z,13Z,16Z,19Z)/22:0); PC(22:5(7Z,10Z,13Z,16Z,19Z)/22:1(13Z)); PC(22:5(7Z,10Z,13Z,16Z,19Z)/22:2(13Z,16Z)); PC(22:5(7Z,10Z,13Z,16Z,19Z)/22:4(7Z,10Z,13Z,16Z)); PC(22:5(7Z,10Z,13Z,16Z,19Z)/22:5(4Z,7Z,10Z,13Z,16Z)); PC(22:5(7Z,10Z,13Z,16Z,19Z)/22:5(7Z,10Z,13Z,16Z,19Z)); PC(22:5(7Z,10Z,13Z,16Z,19Z)/22:6(4Z,7Z,10Z,13Z,16Z,19Z)); PC(22:5(7Z,10Z,13Z,16Z,19Z)/24:0); PC(22:5(7Z,10Z,13Z,16Z,19Z)/24:1(15Z)); PC(22:5(7Z,10Z,13Z,16Z,19Z)/P-16:0); PC(22:5(7Z,10Z,13Z,16Z,19Z)/P-18:0); PC(22:5(7Z,10Z,13Z,16Z,19Z)/P-18:1(11Z)); PC(22:5(7Z,10Z,13Z,16Z,19Z)/P-18:1(9Z)); PC(22:6(4Z,7Z,10Z,13Z,16Z,19Z)/14:0); PC(22:6(4Z,7Z,10Z,13Z,16Z,19Z)/14:1(9Z)); PC(22:6(4Z,7Z,10Z,13Z,16Z,19Z)/15:0); PC(22:6(4Z,7Z,10Z,13Z,16Z,19Z)/16:0); PC(22:6(4Z,7Z,10Z,13Z,16Z,19Z)/16:1(9Z)); PC(22:6(4Z,7Z,10Z,13Z,16Z,19Z)/18:0); PC(22:6(4Z,7Z,10Z,13Z,16Z,19Z)/18:1(11Z)); PC(22:6(4Z,7Z,10Z,13Z,16Z,19Z)/18:1(9Z)); PC(22:6(4Z,7Z,10Z,13Z,16Z,19Z)/18:2(9Z,12Z)); PC(22:6(4Z,7Z,10Z,13Z,16Z,19Z)/18:3(6Z,9Z,12Z)); PC(22:6(4Z,7Z,10Z,13Z,16Z,19Z)/18:3(9Z,12Z,15Z)); PC(22:6(4Z,7Z,10Z,13Z,16Z,19Z)/18:4(6Z,9Z,12Z,15Z)); PC(22:6(4Z,7Z,10Z,13Z,16Z,19Z)/20:0); PC(22:6(4Z,7Z,10Z,13Z,16Z,19Z)/20:1(11Z)); PC(22:6(4Z,7Z,10Z,13Z,16Z,19Z)/20:2(11Z,14Z)); PC(22:6(4Z,7Z,10Z,13Z,16Z,19Z)/20:3(5Z,8Z,11Z)); PC(22:6(4Z,7Z,10Z,13Z,16Z,19Z)/20:3(8Z,11Z,14Z)); PC(22:6(4Z,7Z,10Z,13Z,16Z,19Z)/20:4(5Z,8Z,11Z,14Z)); PC(22:6(4Z,7Z,10Z,13Z,16Z,19Z)/20:4(8Z,11Z,14Z,17Z)); PC(22:6(4Z,7Z,10Z,13Z,16Z,19Z)/20:5(5Z,8Z,11Z,14Z,17Z)); PC(22:6(4Z,7Z,10Z,13Z,16Z,19Z)/22:0); PC(22:6(4Z,7Z,10Z,13Z,16Z,19Z)/22:1(13Z)); PC(22:6(4Z,7Z,10Z,13Z,16Z,19Z)/22:2(13Z,16Z)); PC(22:6(4Z,7Z,10Z,13Z,16Z,19Z)/22:4(7Z,10Z,13Z,16Z)); PC(22:6(4Z,7Z,10Z,13Z,16Z,19Z)/22:5(4Z,7Z,10Z,13Z,16Z)); PC(22:6(4Z,7Z,10Z,13Z,16Z,19Z)/22:5(7Z,10Z,13Z,16Z,19Z)); PC(22:6(4Z,7Z,10Z,13Z,16Z,19Z)/22:6(4Z,7Z,10Z,13Z,16Z,19Z)); PC(22:6(4Z,7Z,10Z,13Z,16Z,19Z)/24:0); PC(22:6(4Z,7Z,10Z,13Z,16Z,19Z)/24:1(15Z)); PC(22:6(4Z,7Z,10Z,13Z,16Z,19Z)/P-16:0); PC(22:6(4Z,7Z,10Z,13Z,16Z,19Z)/P-18:0); PC(22:6(4Z,7Z,10Z,13Z,16Z,19Z)/P-18:1(11Z)); PC(22:6(4Z,7Z,10Z,13Z,16Z,19Z)/P-18:1(9Z)); PC(24:0/14:0); PC(24:0/14:1(9Z)); PC(24:0/15:0); PC(24:0/16:0); PC(24:0/16:1(9Z)); PC(24:0/18:0); PC(24:0/18:1(11Z)); PC(24:0/18:1(9Z)); PC(24:0/18:2(9Z,12Z)); PC(24:0/18:3(6Z,9Z,12Z)); PC(24:0/18:3(9Z,12Z,15Z)); PC(24:0/18:4(6Z,9Z,12Z,15Z)); PC(24:0/20:0); PC(24:0/20:1(11Z)); PC(24:0/20:2(11Z,14Z)); PC(24:0/20:3(5Z,8Z,11Z)); PC(24:0/20:3(8Z,11Z,14Z)); PC(24:0/20:4(5Z,8Z,11Z,14Z)); PC(24:0/20:4(8Z,11Z,14Z,17Z)); PC(24:0/20:5(5Z,8Z,11Z,14Z,17Z)); PC(24:0/22:0); PC(24:0/22:1(13Z)); PC(24:0/22:2(13Z,16Z)); PC(24:0/22:4(7Z,10Z,13Z,16Z)); PC(24:0/22:5(4Z,7Z,10Z,13Z,16Z)); PC(24:0/22:5(7Z,10Z,13Z,16Z,19Z)); PC(24:0/22:6(4Z,7Z,10Z,13Z,16Z,19Z)); PC(24:0/24:0); PC(24:0/24:1(15Z)); PC(24:0/P-16:0); PC(24:0/P-18:0); PC(24:0/P-18:1(11Z)); PC(24:0/P-18:1(9Z)); PC(24:1(15Z)/14:0); PC(24:1(15Z)/14:1(9Z)); PC(24:1(15Z)/15:0); PC(24:1(15Z)/16:0); PC(24:1(15Z)/16:1(9Z)); PC(24:1(15Z)/18:0); PC(24:1(15Z)/18:1(11Z)); PC(24:1(15Z)/18:1(9Z)); PC(24:1(15Z)/18:2(9Z,12Z)); PC(24:1(15Z)/18:3(6Z,9Z,12Z)); PC(24:1(15Z)/18:3(9Z,12Z,15Z)); PC(24:1(15Z)/18:4(6Z,9Z,12Z,15Z)); PC(24:1(15Z)/20:0); PC(24:1(15Z)/20:1(11Z)); PC(24:1(15Z)/20:2(11Z,14Z)); PC(24:1(15Z)/20:3(5Z,8Z,11Z)); PC(24:1(15Z)/20:3(8Z,11Z,14Z)); PC(24:1(15Z)/20:4(5Z,8Z,11Z,14Z)); PC(24:1(15Z)/20:4(8Z,11Z,14Z,17Z)); PC(24:1(15Z)/20:5(5Z,8Z,11Z,14Z,17Z)); PC(24:1(15Z)/22:0); PC(24:1(15Z)/22:1(13Z)); PC(24:1(15Z)/22:2(13Z,16Z)); PC(24:1(15Z)/22:4(7Z,10Z,13Z,16Z)); PC(24:1(15Z)/22:5(4Z,7Z,10Z,13Z,16Z)); PC(24:1(15Z)/22:5(7Z,10Z,13Z,16Z,19Z)); PC(24:1(15Z)/22:6(4Z,7Z,10Z,13Z,16Z,19Z)); PC(24:1(15Z)/24:0); PC(24:1(15Z)/24:1(15Z)); PC(24:1(15Z)/P-16:0); PC(24:1(15Z)/P-18:0); PC(24:1(15Z)/P-18:1(11Z)); PC(24:1(15Z)/P-18:1(9Z)); SM(d18:1/18:0); PC(20:3(8Z,11Z,14Z)/20:1(11Z)); PC(22:1(13Z)/18:1(11Z)); PC(P-16:0/14:0); PC(P-16:0/14:1(9Z)); PC(P-16:0/15:0); PC(P-16:0/16:0); PC(P-16:0/16:1(9Z)); PC(P-16:0/18:0); PC(P-16:0/18:1(11Z)); PC(P-16:0/18:1(9Z)); PC(P-16:0/18:2(9Z,12Z)); PC(P-16:0/18:3(6Z,9Z,12Z)); PC(P-16:0/18:3(9Z,12Z,15Z)); PC(P-16:0/18:4(6Z,9Z,12Z,15Z)); PC(P-16:0/20:0); PC(P-16:0/20:1(11Z)); PC(P-16:0/20:2(11Z,14Z)); PC(P-16:0/20:3(5Z,8Z,11Z)); PC(P-16:0/20:3(8Z,11Z,14Z)); PC(P-16:0/20:4(5Z,8Z,11Z,14Z)); PC(P-16:0/20:4(8Z,11Z,14Z,17Z)); PC(P-16:0/20:5(5Z,8Z,11Z,14Z,17Z)); PC(P-16:0/22:0); PC(P-16:0/22:1(13Z)); PC(P-16:0/22:2(13Z,16Z)); PC(P-16:0/22:4(7Z,10Z,13Z,16Z)); PC(P-16:0/22:5(4Z,7Z,10Z,13Z,16Z)); PC(P-16:0/22:5(7Z,10Z,13Z,16Z,19Z)); PC(P-16:0/22:6(4Z,7Z,10Z,13Z,16Z,19Z)); PC(P-16:0/24:0); PC(P-16:0/24:1(15Z)); PC(P-16:0/P-16:0); PC(P-16:0/P-18:1(11Z)); PC(P-16:0/P-18:1(9Z)); PC(P-18:0/14:0); PC(P-18:0/14:1(9Z)); PC(P-18:0/15:0); PC(P-18:0/16:0); PC(P-18:0/16:1(9Z)); PC(P-18:0/18:0); PC(P-18:0/18:1(11Z)); PC(P-18:0/18:1(9Z)); PC(P-18:0/18:2(9Z,12Z)); PC(P-18:0/18:3(6Z,9Z,12Z)); PC(P-18:0/18:3(9Z,12Z,15Z)); PC(P-18:0/18:4(6Z,9Z,12Z,15Z)); PC(P-18:0/20:0); PC(P-18:0/20:1(11Z)); PC(P-18:0/20:2(11Z,14Z)); PC(P-18:0/20:3(5Z,8Z,11Z)); PC(P-18:0/20:3(8Z,11Z,14Z)); PC(P-18:0/20:4(5Z,8Z,11Z,14Z)); PC(P-18:0/20:4(8Z,11Z,14Z,17Z)); PC(P-18:0/20:5(5Z,8Z,11Z,14Z,17Z)); PC(P-18:0/22:0); PC(P-18:0/22:1(13Z)); PC(P-18:0/22:2(13Z,16Z)); PC(P-18:0/22:4(7Z,10Z,13Z,16Z)); PC(P-18:0/22:5(4Z,7Z,10Z,13Z,16Z)); PC(P-18:0/22:5(7Z,10Z,13Z,16Z,19Z)); PC(P-18:0/22:6(4Z,7Z,10Z,13Z,16Z,19Z)); PC(P-18:0/24:0); PC(P-18:0/24:1(15Z)); PC(P-18:0/P-18:1(11Z)); PC(P-18:0/P-18:1(9Z)); PC(P-18:1(11Z)/14:0); PC(P-18:1(11Z)/14:1(9Z)); PC(P-18:1(11Z)/15:0); PC(P-18:1(11Z)/16:0); PC(P-18:1(11Z)/16:1(9Z)); PC(P-18:1(11Z)/18:0); PC(P-18:1(11Z)/18:1(11Z)); PC(P-18:1(11Z)/18:1(9Z)); PC(P-18:1(11Z)/18:2(9Z,12Z)); PC(P-18:1(11Z)/18:3(6Z,9Z,12Z)); PC(P-18:1(11Z)/18:3(9Z,12Z,15Z)); PC(P-18:1(11Z)/18:4(6Z,9Z,12Z,15Z)); PC(P-18:1(11Z)/20:0); PC(P-18:1(11Z)/20:1(11Z)); PC(P-18:1(11Z)/20:2(11Z,14Z)); PC(P-18:1(11Z)/20:3(5Z,8Z,11Z)); PC(P-18:1(11Z)/20:3(8Z,11Z,14Z)); PC(P-18:1(11Z)/20:4(5Z,8Z,11Z,14Z)); PC(P-18:1(11Z)/20:4(8Z,11Z,14Z,17Z)); PC(P-18:1(11Z)/20:5(5Z,8Z,11Z,14Z,17Z)); PC(P-18:1(11Z)/22:0); PC(P-18:1(11Z)/22:1(13Z)); PC(P-18:1(11Z)/22:2(13Z,16Z)); PC(P-18:1(11Z)/22:4(7Z,10Z,13Z,16Z)); PC(P-18:1(11Z)/22:5(4Z,7Z,10Z,13Z,16Z)); PC(P-18:1(11Z)/22:5(7Z,10Z,13Z,16Z,19Z)); PC(P-18:1(11Z)/22:6(4Z,7Z,10Z,13Z,16Z,19Z)); PC(P-18:1(11Z)/24:0); PC(P-18:1(11Z)/24:1(15Z)); PC(P-18:1(11Z)/P-16:0); PC(P-18:1(11Z)/P-18:0); PC(P-18:1(11Z)/P-18:1(11Z)); PC(P-18:1(11Z)/P-18:1(9Z)); PC(P-18:1(9Z)/14:0); PC(P-18:1(9Z)/14:1(9Z)); PC(P-18:1(9Z)/15:0); PC(P-18:1(9Z)/16:0); PC(P-18:1(9Z)/16:1(9Z)); PC(P-18:1(9Z)/18:0); PC(P-18:1(9Z)/18:1(11Z)); PC(P-18:1(9Z)/18:1(9Z)); PC(P-18:1(9Z)/18:2(9Z,12Z)); PC(P-18:1(9Z)/18:3(6Z,9Z,12Z)); PC(P-18:1(9Z)/18:3(9Z,12Z,15Z)); PC(P-18:1(9Z)/18:4(6Z,9Z,12Z,15Z)); PC(P-18:1(9Z)/20:0); PC(P-18:1(9Z)/20:1(11Z)); PC(P-18:1(9Z)/20:2(11Z,14Z)); PC(P-18:1(9Z)/20:3(5Z,8Z,11Z)); PC(P-18:1(9Z)/20:3(8Z,11Z,14Z)); PC(P-18:1(9Z)/20:4(5Z,8Z,11Z,14Z)); PC(P-18:1(9Z)/20:4(8Z,11Z,14Z,17Z)); PC(P-18:1(9Z)/20:5(5Z,8Z,11Z,14Z,17Z)); PC(P-18:1(9Z)/22:0); PC(P-18:1(9Z)/22:1(13Z)); PC(P-18:1(9Z)/22:2(13Z,16Z)); PC(P-18:1(9Z)/22:4(7Z,10Z,13Z,16Z)); PC(P-18:1(9Z)/22:5(4Z,7Z,10Z,13Z,16Z)); PC(P-18:1(9Z)/22:5(7Z,10Z,13Z,16Z,19Z)); PC(P-18:1(9Z)/22:6(4Z,7Z,10Z,13Z,16Z,19Z)); PC(P-18:1(9Z)/24:0); PC(P-18:1(9Z)/24:1(15Z)); PC(P-18:1(9Z)/P-16:0); PC(P-18:1(9Z)/P-18:0); PC(P-18:1(9Z)/P-18:1(11Z)); PC(P-18:1(9Z)/P-18:1(9Z)); Cer(d18:1/24:0); Cer(d18:1/18:0); SM(d18:1/16:0); Cer(d18:1/18:1(9Z)); Cer(d18:1/16:0); Cer(d18:1/12:0); SM(d18:0/16:0); Cer(d18:1/22:0); Cer(d18:1/25:0); Cer(d18:1/20:0); Cer(t18:0/16:0); Cer(d18:1/24:1(15Z)); Cer(d18:1/26:0); PC(O-16:0/18:2(9Z,12Z)) (PMID 12486725); DG(14:0/14:0/0:0); DG(14:0/14:1(9Z)/0:0); DG(14:0/15:0/0:0); DG(14:0/16:0/0:0); DG(14:0/16:1(9Z)/0:0); DG(14:0/18:0/0:0); DG(14:0/18:1(11Z)/0:0); DG(14:0/18:1(9Z)/0:0); DG(14:0/18:2(9Z,12Z)/0:0); DG(14:0/18:3(6Z,9Z,12Z)/0:0); DG(14:0/18:3(9Z,12Z,15Z)/0:0); DG(14:0/18:4(6Z,9Z,12Z,15Z)/0:0); DG(14:0/20:0/0:0); DG(14:0/20:1(11Z)/0:0); DG(14:0/20:2(11Z,14Z)/0:0); DG(14:0/20:3(5Z,8Z,11Z)/0:0); DG(14:0/20:3(8Z,11Z,14Z)/0:0); DG(14:0/20:4(5Z,8Z,11Z,14Z)/0:0); DG(14:0/20:4(8Z,11Z,14Z,17Z)/0:0); DG(14:0/20:5(5Z,8Z,11Z,14Z,17Z)/0:0); DG(14:0/22:0/0:0); DG(14:0/22:1(13Z)/0:0); DG(14:0/22:2(13Z,16Z)/0:0); DG(14:0/22:4(7Z,10Z,13Z,16Z)/0:0); DG(14:0/22:5(4Z,7Z,10Z,13Z,16Z)/0:0); DG(14:0/22:5(7Z,10Z,13Z,16Z,19Z)/0:0); DG(14:0/22:6(4Z,7Z,10Z,13Z,16Z,19Z)/0:0); DG(14:0/24:0/0:0); DG(14:0/24:1(15Z)/0:0); DG(14:1(9Z)/14:0/0:0); DG(14:1(9Z)/14:1(9Z)/0:0); DG(14:1(9Z)/15:0/0:0); DG(14:1(9Z)/16:0/0:0); DG(14:1(9Z)/16:1(9Z)/0:0); DG(14:1(9Z)/18:0/0:0); DG(14:1(9Z)/18:1(11Z)/0:0); DG(14:1(9Z)/18:1(9Z)/0:0); DG(14:1(9Z)/18:2(9Z,12Z)/0:0); DG(14:1(9Z)/18:3(6Z,9Z,12Z)/0:0); DG(14:1(9Z)/18:3(9Z,12Z,15Z)/0:0); DG(14:1(9Z)/18:4(6Z,9Z,12Z,15Z)/0:0); DG(14:1(9Z)/20:0/0:0); DG(14:1(9Z)/20:1(11Z)/0:0); DG(14:1(9Z)/20:2(11Z,14Z)/0:0); DG(14:1(9Z)/20:3(5Z,8Z,11Z)/0:0); DG(14:1(9Z)/20:3(8Z,11Z,14Z)/0:0); DG(14:1(9Z)/20:4(5Z,8Z,11Z,14Z)/0:0); DG(14:1(9Z)/20:4(8Z,11Z,14Z,17Z)/0:0); DG(14:1(9Z)/20:5(5Z,8Z,11Z,14Z,17Z)/0:0); DG(14:1(9Z)/22:0/0:0); DG(14:1(9Z)/22:1(13Z)/0:0); DG(14:1(9Z)/22:2(13Z,16Z)/0:0); DG(14:1(9Z)/22:4(7Z,10Z,13Z,16Z)/0:0); DG(14:1(9Z)/22:5(4Z,7Z,10Z,13Z,16Z)/0:0); DG(14:1(9Z)/22:5(7Z,10Z,13Z,16Z,19Z)/0:0); DG(14:1(9Z)/22:6(4Z,7Z,10Z,13Z,16Z,19Z)/0:0); DG(14:1(9Z)/24:0/0:0); DG(14:1(9Z)/24:1(15Z)/0:0); DG(15:0/14:0/0:0); DG(15:0/14:1(9Z)/0:0); DG(15:0/15:0/0:0); DG(15:0/16:0/0:0); DG(15:0/16:1(9Z)/0:0); DG(15:0/18:0/0:0); DG(15:0/18:1(11Z)/0:0); DG(15:0/18:1(9Z)/0:0); DG(15:0/18:2(9Z,12Z)/0:0); DG(15:0/18:3(6Z,9Z,12Z)/0:0); DG(15:0/18:3(9Z,12Z,15Z)/0:0); DG(15:0/18:4(6Z,9Z,12Z,15Z)/0:0); DG(15:0/20:0/0:0); DG(15:0/20:1(11Z)/0:0); DG(15:0/20:2(11Z,14Z)/0:0); DG(15:0/20:3(5Z,8Z,11Z)/0:0); DG(15:0/20:3(8Z,11Z,14Z)/0:0); DG(15:0/20:4(5Z,8Z,11Z,14Z)/0:0); DG(15:0/20:4(8Z,11Z,14Z,17Z)/0:0); DG(15:0/20:5(5Z,8Z,11Z,14Z,17Z)/0:0); DG(15:0/22:0/0:0); DG(15:0/22:1(13Z)/0:0); DG(15:0/22:2(13Z,16Z)/0:0); DG(15:0/22:4(7Z,10Z,13Z,16Z)/0:0); DG(15:0/22:5(4Z,7Z,10Z,13Z,16Z)/0:0); DG(15:0/22:5(7Z,10Z,13Z,16Z,19Z)/0:0); DG(15:0/22:6(4Z,7Z,10Z,13Z,16Z,19Z)/0:0); DG(15:0/24:0/0:0); DG(15:0/24:1(15Z)/0:0); DG(16:0/14:0/0:0); DG(16:0/14:1(9Z)/0:0); DG(16:0/15:0/0:0); DG(16:0/16:0/0:0); DG(16:0/16:1(9Z)/0:0); DG(16:0/18:0/0:0); DG(16:0/18:1(11Z)/0:0); DG(16:0/18:1(9Z)/0:0); DG(16:0/18:2(9Z,12Z)/0:0); DG(16:0/18:3(6Z,9Z,12Z)/0:0); DG(16:0/18:3(9Z,12Z,15Z)/0:0); DG(16:0/18:4(6Z,9Z,12Z,15Z)/0:0); DG(16:0/20:0/0:0); DG(16:0/20:1(11Z)/0:0); DG(16:0/20:2(11Z,14Z)/0:0); DG(16:0/20:3(5Z,8Z,11Z)/0:0); DG(16:0/20:3(8Z,11Z,14Z)/0:0); DG(16:0/20:4(5Z,8Z,11Z,14Z)/0:0); DG(16:0/20:4(8Z,11Z,14Z,17Z)/0:0); DG(16:0/20:5(5Z,8Z,11Z,14Z,17Z)/0:0); DG(16:0/22:0/0:0); DG(16:0/22:1(13Z)/0:0); DG(16:0/22:2(13Z,16Z)/0:0); DG(16:0/22:4(7Z,10Z,13Z,16Z)/0:0); DG(16:0/22:5(4Z,7Z,10Z,13Z,16Z)/0:0); DG(16:0/22:5(7Z,10Z,13Z,16Z,19Z)/0:0); DG(16:0/22:6(4Z,7Z,10Z,13Z,16Z,19Z)/0:0); DG(16:0/24:0/0:0); DG(16:0/24:1(15Z)/0:0); DG(16:1(9Z)/14:0/0:0); DG(16:1(9Z)/14:1(9Z)/0:0); DG(16:1(9Z)/15:0/0:0); DG(16:1(9Z)/16:0/0:0); DG(16:1(9Z)/16:1(9Z)/0:0); DG(16:1(9Z)/18:0/0:0); DG(16:1(9Z)/18:1(11Z)/0:0); DG(16:1(9Z)/18:1(9Z)/0:0); DG(16:1(9Z)/18:2(9Z,12Z)/0:0); DG(16:1(9Z)/18:3(6Z,9Z,12Z)/0:0); DG(16:1(9Z)/18:3(9Z,12Z,15Z)/0:0); DG(16:1(9Z)/18:4(6Z,9Z,12Z,15Z)/0:0); DG(16:1(9Z)/20:0/0:0); DG(16:1(9Z)/20:1(11Z)/0:0); DG(16:1(9Z)/20:2(11Z,14Z)/0:0); DG(16:1(9Z)/20:3(5Z,8Z,11Z)/0:0); DG(16:1(9Z)/20:3(8Z,11Z,14Z)/0:0); DG(16:1(9Z)/20:4(5Z,8Z,11Z,14Z)/0:0); DG(16:1(9Z)/20:4(8Z,11Z,14Z,17Z)/0:0); DG(16:1(9Z)/20:5(5Z,8Z,11Z,14Z,17Z)/0:0); DG(16:1(9Z)/22:0/0:0); DG(16:1(9Z)/22:1(13Z)/0:0); DG(16:1(9Z)/22:2(13Z,16Z)/0:0); DG(16:1(9Z)/22:4(7Z,10Z,13Z,16Z)/0:0); DG(16:1(9Z)/22:5(4Z,7Z,10Z,13Z,16Z)/0:0); DG(16:1(9Z)/22:5(7Z,10Z,13Z,16Z,19Z)/0:0); DG(16:1(9Z)/22:6(4Z,7Z,10Z,13Z,16Z,19Z)/0:0); DG(16:1(9Z)/24:0/0:0); DG(16:1(9Z)/24:1(15Z)/0:0); DG(18:0/14:0/0:0); DG(18:0/14:1(9Z)/0:0); DG(18:0/15:0/0:0); DG(18:0/16:0/0:0); DG(18:0/16:1(9Z)/0:0); DG(18:0/18:0/0:0); DG(18:0/18:1(11Z)/0:0); DG(18:0/18:1(9Z)/0:0); DG(18:0/18:2(9Z,12Z)/0:0); DG(18:0/18:3(6Z,9Z,12Z)/0:0); DG(18:0/18:3(9Z,12Z,15Z)/0:0); DG(18:0/18:4(6Z,9Z,12Z,15Z)/0:0); DG(18:0/20:0/0:0); DG(18:0/20:1(11Z)/0:0); DG(18:0/20:2(11Z,14Z)/0:0); DG(18:0/20:3(5Z,8Z,11Z)/0:0); DG(18:0/20:3(8Z,11Z,14Z)/0:0); DG(18:0/20:4(5Z,8Z,11Z,14Z)/0:0); DG(18:0/20:4(8Z,11Z,14Z,17Z)/0:0); DG(18:0/20:5(5Z,8Z,11Z,14Z,17Z)/0:0); DG(18:0/22:0/0:0); DG(18:0/22:1(13Z)/0:0); DG(18:0/22:2(13Z,16Z)/0:0); DG(18:0/22:4(7Z,10Z,13Z,16Z)/0:0); DG(18:0/22:5(4Z,7Z,10Z,13Z,16Z)/0:0); DG(18:0/22:5(7Z,10Z,13Z,16Z,19Z)/0:0); DG(18:0/22:6(4Z,7Z,10Z,13Z,16Z,19Z)/0:0); DG(18:0/24:0/0:0); DG(18:0/24:1(15Z)/0:0); DG(18:1(11Z)/14:0/0:0); DG(18:1(11Z)/14:1(9Z)/0:0); DG(18:1(11Z)/15:0/0:0); DG(18:1(11Z)/16:0/0:0); DG(18:1(11Z)/16:1(9Z)/0:0); DG(18:1(11Z)/18:0/0:0); DG(18:1(11Z)/18:1(11Z)/0:0); DG(18:1(11Z)/18:1(9Z)/0:0); DG(18:1(11Z)/18:2(9Z,12Z)/0:0); DG(18:1(11Z)/18:3(6Z,9Z,12Z)/0:0); DG(18:1(11Z)/18:3(9Z,12Z,15Z)/0:0); DG(18:1(11Z)/18:4(6Z,9Z,12Z,15Z)/0:0); DG(18:1(11Z)/20:0/0:0); DG(18:1(11Z)/20:1(11Z)/0:0); DG(18:1(11Z)/20:2(11Z,14Z)/0:0); DG(18:1(11Z)/20:3(5Z,8Z,11Z)/0:0); DG(18:1(11Z)/20:3(8Z,11Z,14Z)/0:0); DG(18:1(11Z)/20:4(5Z,8Z,11Z,14Z)/0:0); DG(18:1(11Z)/20:4(8Z,11Z,14Z,17Z)/0:0); DG(18:1(11Z)/20:5(5Z,8Z,11Z,14Z,17Z)/0:0); DG(18:1(11Z)/22:0/0:0); DG(18:1(11Z)/22:1(13Z)/0:0); DG(18:1(11Z)/22:2(13Z,16Z)/0:0); DG(18:1(11Z)/22:4(7Z,10Z,13Z,16Z)/0:0); DG(18:1(11Z)/22:5(4Z,7Z,10Z,13Z,16Z)/0:0); DG(18:1(11Z)/22:5(7Z,10Z,13Z,16Z,19Z)/0:0); DG(18:1(11Z)/22:6(4Z,7Z,10Z,13Z,16Z,19Z)/0:0); DG(18:1(11Z)/24:0/0:0); DG(18:1(11Z)/24:1(15Z)/0:0); DG(18:1(9Z)/14:0/0:0); DG(18:1(9Z)/14:1(9Z)/0:0); DG(18:1(9Z)/15:0/0:0); DG(18:1(9Z)/16:0/0:0); DG(18:1(9Z)/16:1(9Z)/0:0); DG(18:1(9Z)/18:0/0:0); DG(18:1(9Z)/18:1(11Z)/0:0); DG(18:1(9Z)/18:1(9Z)/0:0); DG(18:1(9Z)/18:2(9Z,12Z)/0:0); DG(18:1(9Z)/18:3(6Z,9Z,12Z)/0:0); DG(18:1(9Z)/18:3(9Z,12Z,15Z)/0:0); DG(18:1(9Z)/18:4(6Z,9Z,12Z,15Z)/0:0); DG(18:1(9Z)/20:0/0:0); DG(18:1(9Z)/20:1(11Z)/0:0); DG(18:1(9Z)/20:2(11Z,14Z)/0:0); DG(18:1(9Z)/20:3(5Z,8Z,11Z)/0:0); DG(18:1(9Z)/20:3(8Z,11Z,14Z)/0:0); DG(18:1(9Z)/20:4(5Z,8Z,11Z,14Z)/0:0); DG(18:1(9Z)/20:4(8Z,11Z,14Z,17Z)/0:0); DG(18:1(9Z)/20:5(5Z,8Z,11Z,14Z,17Z)/0:0); DG(18:1(9Z)/22:0/0:0); DG(18:1(9Z)/22:1(13Z)/0:0); DG(18:1(9Z)/22:2(13Z,16Z)/0:0); DG(18:1(9Z)/22:4(7Z,10Z,13Z,16Z)/0:0); DG(18:1(9Z)/22:5(4Z,7Z,10Z,13Z,16Z)/0:0); DG(18:1(9Z)/22:5(7Z,10Z,13Z,16Z,19Z)/0:0); DG(18:1(9Z)/22:6(4Z,7Z,10Z,13Z,16Z,19Z)/0:0); DG(18:1(9Z)/24:0/0:0); DG(18:1(9Z)/24:1(15Z)/0:0); DG(18:2(9Z,12Z)/14:0/0:0); DG(18:2(9Z,12Z)/14:1(9Z)/0:0); DG(18:2(9Z,12Z)/15:0/0:0); DG(18:2(9Z,12Z)/16:0/0:0); DG(18:2(9Z,12Z)/16:1(9Z)/0:0); DG(18:2(9Z,12Z)/18:0/0:0); DG(18:2(9Z,12Z)/18:1(11Z)/0:0); DG(18:2(9Z,12Z)/18:1(9Z)/0:0); DG(18:2(9Z,12Z)/18:2(9Z,12Z)/0:0); DG(18:2(9Z,12Z)/18:3(6Z,9Z,12Z)/0:0); DG(18:2(9Z,12Z)/18:3(9Z,12Z,15Z)/0:0); DG(18:2(9Z,12Z)/18:4(6Z,9Z,12Z,15Z)/0:0); DG(18:2(9Z,12Z)/20:0/0:0); DG(18:2(9Z,12Z)/20:1(11Z)/0:0); DG(18:2(9Z,12Z)/20:2(11Z,14Z)/0:0); DG(18:2(9Z,12Z)/20:3(5Z,8Z,11Z)/0:0); DG(18:2(9Z,12Z)/20:3(8Z,11Z,14Z)/0:0); DG(18:2(9Z,12Z)/20:4(5Z,8Z,11Z,14Z)/0:0); DG(18:2(9Z,12Z)/20:4(8Z,11Z,14Z,17Z)/0:0); DG(18:2(9Z,12Z)/20:5(5Z,8Z,11Z,14Z,17Z)/0:0); DG(18:2(9Z,12Z)/22:0/0:0); DG(18:2(9Z,12Z)/22:1(13Z)/0:0); DG(18:2(9Z,12Z)/22:2(13Z,16Z)/0:0); DG(18:2(9Z,12Z)/22:4(7Z,10Z,13Z,16Z)/0:0); DG(18:2(9Z,12Z)/22:5(4Z,7Z,10Z,13Z,16Z)/0:0); DG(18:2(9Z,12Z)/22:5(7Z,10Z,13Z,16Z,19Z)/0:0); DG(18:2(9Z,12Z)/22:6(4Z,7Z,10Z,13Z,16Z,19Z)/0:0); DG(18:2(9Z,12Z)/24:0/0:0); DG(18:2(9Z,12Z)/24:1(15Z)/0:0); DG(18:3(6Z,9Z,12Z)/14:0/0:0); DG(18:3(6Z,9Z,12Z)/14:1(9Z)/0:0); DG(18:3(6Z,9Z,12Z)/15:0/0:0); DG(18:3(6Z,9Z,12Z)/16:0/0:0); DG(18:3(6Z,9Z,12Z)/16:1(9Z)/0:0); DG(18:3(6Z,9Z,12Z)/18:0/0:0); DG(18:3(6Z,9Z,12Z)/18:1(11Z)/0:0); DG(18:3(6Z,9Z,12Z)/18:1(9Z)/0:0); DG(18:3(6Z,9Z,12Z)/18:2(9Z,12Z)/0:0); DG(18:3(6Z,9Z,12Z)/18:3(6Z,9Z,12Z)/0:0); DG(18:3(6Z,9Z,12Z)/18:3(9Z,12Z,15Z)/0:0); DG(18:3(6Z,9Z,12Z)/18:4(6Z,9Z,12Z,15Z)/0:0); DG(18:3(6Z,9Z,12Z)/20:0/0:0); DG(18:3(6Z,9Z,12Z)/20:1(11Z)/0:0); DG(18:3(6Z,9Z,12Z)/20:2(11Z,14Z)/0:0); DG(18:3(6Z,9Z,12Z)/20:3(5Z,8Z,11Z)/0:0); DG(18:3(6Z,9Z,12Z)/20:3(8Z,11Z,14Z)/0:0); DG(18:3(6Z,9Z,12Z)/20:4(5Z,8Z,11Z,14Z)/0:0); DG(18:3(6Z,9Z,12Z)/20:4(8Z,11Z,14Z,17Z)/0:0); DG(18:3(6Z,9Z,12Z)/20:5(5Z,8Z,11Z,14Z,17Z)/0:0); DG(18:3(6Z,9Z,12Z)/22:0/0:0); DG(18:3(6Z,9Z,12Z)/22:1(13Z)/0:0); DG(18:3(6Z,9Z,12Z)/22:2(13Z,16Z)/0:0); DG(18:3(6Z,9Z,12Z)/22:4(7Z,10Z,13Z,16Z)/0:0); DG(18:3(6Z,9Z,12Z)/22:5(4Z,7Z,10Z,13Z,16Z)/0:0); DG(18:3(6Z,9Z,12Z)/22:5(7Z,10Z,13Z,16Z,19Z)/0:0); DG(18:3(6Z,9Z,12Z)/22:6(4Z,7Z,10Z,13Z,16Z,19Z)/0:0); DG(18:3(6Z,9Z,12Z)/24:0/0:0); DG(18:3(6Z,9Z,12Z)/24:1(15Z)/0:0); DG(18:3(9Z,12Z,15Z)/14:0/0:0); DG(18:3(9Z,12Z,15Z)/14:1(9Z)/0:0); DG(18:3(9Z,12Z,15Z)/15:0/0:0); DG(18:3(9Z,12Z,15Z)/16:0/0:0); DG(18:3(9Z,12Z,15Z)/16:1(9Z)/0:0); DG(18:3(9Z,12Z,15Z)/18:0/0:0); DG(18:3(9Z,12Z,15Z)/18:1(11Z)/0:0); DG(18:3(9Z,12Z,15Z)/18:1(9Z)/0:0); DG(18:3(9Z,12Z,15Z)/18:2(9Z,12Z)/0:0); DG(18:3(9Z,12Z,15Z)/18:3(6Z,9Z,12Z)/0:0); DG(18:3(9Z,12Z,15Z)/18:3(9Z,12Z,15Z)/0:0); DG(18:3(9Z,12Z,15Z)/18:4(6Z,9Z,12Z,15Z)/0:0); DG(18:3(9Z,12Z,15Z)/20:0/0:0); DG(18:3(9Z,12Z,15Z)/20:1(11Z)/0:0); DG(18:3(9Z,12Z,15Z)/20:2(11Z,14Z)/0:0); DG(18:3(9Z,12Z,15Z)/20:3(5Z,8Z,11Z)/0:0); DG(18:3(9Z,12Z,15Z)/20:3(8Z,11Z,14Z)/0:0); DG(18:3(9Z,12Z,15Z)/20:4(5Z,8Z,11Z,14Z)/0:0); DG(18:3(9Z,12Z,15Z)/20:4(8Z,11Z,14Z,17Z)/0:0); DG(18:3(9Z,12Z,15Z)/20:5(5Z,8Z,11Z,14Z,17Z)/0:0); DG(18:3(9Z,12Z,15Z)/22:0/0:0); DG(18:3(9Z,12Z,15Z)/22:1(13Z)/0:0); DG(18:3(9Z,12Z,15Z)/22:2(13Z,16Z)/0:0); DG(18:3(9Z,12Z,15Z)/22:4(7Z,10Z,13Z,16Z)/0:0); DG(18:3(9Z,12Z,15Z)/22:5(4Z,7Z,10Z,13Z,16Z)/0:0); DG(18:3(9Z,12Z,15Z)/22:5(7Z,10Z,13Z,16Z,19Z)/0:0); DG(18:3(9Z,12Z,15Z)/22:6(4Z,7Z,10Z,13Z,16Z,19Z)/0:0); DG(18:3(9Z,12Z,15Z)/24:0/0:0); DG(18:3(9Z,12Z,15Z)/24:1(15Z)/0:0); DG(18:4(6Z,9Z,12Z,15Z)/14:0/0:0); DG(18:4(6Z,9Z,12Z,15Z)/14:1(9Z)/0:0); DG(18:4(6Z,9Z,12Z,15Z)/15:0/0:0); DG(18:4(6Z,9Z,12Z,15Z)/16:0/0:0); DG(18:4(6Z,9Z,12Z,15Z)/16:1(9Z)/0:0); DG(18:4(6Z,9Z,12Z,15Z)/18:0/0:0); DG(18:4(6Z,9Z,12Z,15Z)/18:1(11Z)/0:0); DG(18:4(6Z,9Z,12Z,15Z)/18:1(9Z)/0:0); DG(18:4(6Z,9Z,12Z,15Z)/18:2(9Z,12Z)/0:0); DG(18:4(6Z,9Z,12Z,15Z)/18:3(6Z,9Z,12Z)/0:0); DG(18:4(6Z,9Z,12Z,15Z)/18:3(9Z,12Z,15Z)/0:0); DG(18:4(6Z,9Z,12Z,15Z)/18:4(6Z,9Z,12Z,15Z)/0:0); DG(18:4(6Z,9Z,12Z,15Z)/20:0/0:0); DG(18:4(6Z,9Z,12Z,15Z)/20:1(11Z)/0:0); DG(18:4(6Z,9Z,12Z,15Z)/20:2(11Z,14Z)/0:0); DG(18:4(6Z,9Z,12Z,15Z)/20:3(5Z,8Z,11Z)/0:0); DG(18:4(6Z,9Z,12Z,15Z)/20:3(8Z,11Z,14Z)/0:0); DG(18:4(6Z,9Z,12Z,15Z)/20:4(5Z,8Z,11Z,14Z)/0:0); DG(18:4(6Z,9Z,12Z,15Z)/20:4(8Z,11Z,14Z,17Z)/0:0); DG(18:4(6Z,9Z,12Z,15Z)/20:5(5Z,8Z,11Z,14Z,17Z)/0:0); DG(18:4(6Z,9Z,12Z,15Z)/22:0/0:0); DG(18:4(6Z,9Z,12Z,15Z)/22:1(13Z)/0:0); DG(18:4(6Z,9Z,12Z,15Z)/22:2(13Z,16Z)/0:0); DG(18:4(6Z,9Z,12Z,15Z)/22:4(7Z,10Z,13Z,16Z)/0:0); DG(18:4(6Z,9Z,12Z,15Z)/22:5(4Z,7Z,10Z,13Z,16Z)/0:0); DG(18:4(6Z,9Z,12Z,15Z)/22:5(7Z,10Z,13Z,16Z,19Z)/0:0); DG(18:4(6Z,9Z,12Z,15Z)/22:6(4Z,7Z,10Z,13Z,16Z,19Z)/0:0); DG(18:4(6Z,9Z,12Z,15Z)/24:0/0:0); DG(18:4(6Z,9Z,12Z,15Z)/24:1(15Z)/0:0); DG(20:0/14:0/0:0); DG(20:0/14:1(9Z)/0:0); DG(20:0/15:0/0:0); DG(20:0/16:0/0:0); DG(20:0/16:1(9Z)/0:0); DG(20:0/18:0/0:0); DG(20:0/18:1(11Z)/0:0); DG(20:0/18:1(9Z)/0:0); DG(20:0/18:2(9Z,12Z)/0:0); DG(20:0/18:3(6Z,9Z,12Z)/0:0); DG(20:0/18:3(9Z,12Z,15Z)/0:0); DG(20:0/18:4(6Z,9Z,12Z,15Z)/0:0); DG(20:0/20:0/0:0); DG(20:0/20:1(11Z)/0:0); DG(20:0/20:2(11Z,14Z)/0:0); DG(20:0/20:3(5Z,8Z,11Z)/0:0); DG(20:0/20:3(8Z,11Z,14Z)/0:0); DG(20:0/20:4(5Z,8Z,11Z,14Z)/0:0); DG(20:0/20:4(8Z,11Z,14Z,17Z)/0:0); DG(20:0/20:5(5Z,8Z,11Z,14Z,17Z)/0:0); DG(20:0/22:0/0:0); DG(20:0/22:1(13Z)/0:0); DG(20:0/22:2(13Z,16Z)/0:0); DG(20:0/22:4(7Z,10Z,13Z,16Z)/0:0); DG(20:0/22:5(4Z,7Z,10Z,13Z,16Z)/0:0); DG(20:0/22:5(7Z,10Z,13Z,16Z,19Z)/0:0); DG(20:0/22:6(4Z,7Z,10Z,13Z,16Z,19Z)/0:0); DG(20:0/24:0/0:0); DG(20:0/24:1(15Z)/0:0); DG(20:1(11Z)/14:0/0:0); DG(20:1(11Z)/14:1(9Z)/0:0)